Alternate Carbon Metabolism in Pseudomonas aeruginosa PAO1
Subsystem of pair1_20-130GAP (csiro/PLUM), a genome-scale metabolic model of Pseudomonas aeruginosa PAO1. It holds 22 reactions and 31 genes.
The model file names no subsystems; reactions are grouped by the subsystem or pathway that their identifiers have in BiGG, VMH, KEGG or MetaCyc, so a group may be only a fragment of its pathway.

reaction | equation | compartment | EC | gene rule | PMID
A5PISO: arabinose-5-phosphate isomerase | D-Ribulose 5-phosphate ⇌ D-Arabinose 5-phosphate | cytosol | 5.3.1.13 | PA4457 | -
AGDC: N-acetylglucosamine-6-phosphate deacetylase | N-Acetyl-D-glucosamine 6-phosphate + H2O → Acetate + D-Glucosamine 6-phosphate | cytosol | 3.5.1.25 | PA3758 | -
ALCD19: alcohol dehydrogenase (glycerol) | D-Glyceraldehyde + H+ + NADH ⇌ Glycerol + NAD+ | cytosol | 1.1.1.21, 1.1.1.72 | adhC | -
GLYK: glycerol kinase | ATP + Glycerol → ADP + sn-Glycerol 3-phosphate + H+ | cytosol | 2.7.1.30 | glpK or PA3579 or PA1487 | -
G3PD2: glycerol-3-phosphate dehydrogenase (NADP) | sn-Glycerol 3-phosphate + NADP+ ⇌ Dihydroxyacetone phosphate + H+ + NADPH | cytosol | 1.1.1.94 | gpsA | -
FCLPA: L-fuculose 1-phosphate aldolase | L-Fuculose 1-phosphate ⇌ Dihydroxyacetone phosphate + L-Lactaldehyde | cytosol | 4.1.2.17 | PA1683 | -
ALDD2x: aldehyde dehydrogenase (acetaldehyde, NAD) | Acetaldehyde + H2O + NAD+ → Acetate + 2 H+ + NADH | cytosol | 1.2.1.3, 1.2.1.5 | exaC or PA4022 or PA0219 or PA5312 | -
FAO4: fatty acid oxidation (Butanoyl-CoA ) | Butanoyl-CoA + FAD + H2O + NAD+ → Acetoacetyl-CoA + FADH2 + H+ + NADH | cytosol | - | - | -
GNK: gluconokinase | ATP + D-Gluconate → 6-Phospho-D-gluconate + ADP + H+ | cytosol | 2.7.1.12 | PA2321 or PA2321 | -
M1PD: mannitol-1-phosphate 5-dehydrogenase | D-Mannitol 1-phosphate + NAD+ ⇌ D-Fructose 6-phosphate + H+ + NADH | cytosol | 1.1.1.17 | mtlD | -
MAN6PI: mannose-6-phosphate isomerase | D-Mannose 6-phosphate ⇌ D-Fructose 6-phosphate | cytosol | 5.3.1.8 | wbpW or algA | -
MME: methylmalonyl-CoA epimerase | (R)-Methylmalonyl-CoA ⇌ (S)-Methylmalonyl-CoA | cytosol | 5.1.99.1 | - | -
MMM: methylmalonyl-CoA mutase | (R)-Methylmalonyl-CoA → Succinyl-CoA | cytosol | - | - | -
PFK_2: Phosphofructokinase | ATP + D-Tagatose 6-phosphate → ADP + H+ + D-Tagatose 1,6-biphosphate | cytosol | 2.7.1.11, 2.7.1.144, 2.7.1.56 | fruK | -
PGLYCP: phosphoglycolate phosphatase | 2-Phosphoglycolate + H2O → Glycolate + Phosphate | cytosol | 3.1.3.18 | PA3172 or PA3941 or PA0608 | -
PMANM: phosphomannomutase | D-Mannose 1-phosphate ⇌ D-Mannose 6-phosphate | cytosol | 5.4.2.8 | algC | -
RBK: ribokinase | ATP + D-Ribose → ADP + H+ + alpha-D-Ribose 5-phosphate | cytosol | 2.7.1.15 | rbsK | -
TREH: alpha,alpha-trehalase | H2O + Trehalose → 2 D-Glucose | cytosol | 3.2.1.28 | treA | -
UDPG4E: UDPglucose 4-epimerase | UDPglucose ⇌ UDPgalactose | cytosol | 5.1.3.2 | wbpM or galE or wbpK or PA4068 | -
UGLT: UDPglucose--hexose-1-phosphate uridylyltransferase | alpha-D-Galactose 1-phosphate + UDPglucose ⇌ D-Glucose 1-phosphate + UDPgalactose | cytosol | 2.7.7.12 | galU | -
PGMT: phosphoglucomutase | D-Glucose 1-phosphate ⇌ D-Glucose 6-phosphate | cytosol | 5.4.2.2, 5.4.2.5, 5.4.2.8 | algC or pgm | -
XYLK: xylulokinase | ATP + D-Xylulose → ADP + H+ + D-Xylulose 5-phosphate | cytosol | 2.7.1.17 | PA3024 or mtlY | -

Genes: PA4457, PA3758, adhC, exaC, PA4022, PA0219, PA5312, PA1683, gpsA, glpK, PA3579, PA1487, PA2321, mtlD, wbpW, algA, fruK, PA3172, PA3941, PA0608, algC, pgm, rbsK, treA, wbpM, galE, wbpK, PA4068, galU, PA3024, mtlY